One subsystem of AGORA2 Clostridium bolteae 90A9, a genome-scale metabolic model of Clostridium bolteae 90A9, version 2.01: 45 reactions and 35 genes.

- Aldophosphamide + H+ + NADH <-> Alcophosphamide + NAD+ in the cytosol. alcophosphamide:NAD+ oxidoreductase, encoded by HMPREF1085_RS26640 or HMPREF1085_RS27285 or HMPREF1085_RS01650 or HMPREF1085_RS01255 or adhE or HMPREF1085_RS18845.
- Blasticidin S + H2O + H+ <-> Deaminohydroxyblasticidin S + Ammonium in the cytosol. Blasticidin-S aminohydrolase, encoded by mch.
- H2O + NAD+ + o-Formylbenzoic acid <-> 2 H+ + NADH + Phthalate in the cytosol. 2-carboxybenzaldehyde dehydrogenase, encoded by asd or asd.
- 2-Hydroxy-6-oxo-6-(2-carboxyphenyl)-hexa-2,4-dienoate + H2O <-> H+ + 2-Oxopent-4-enoate + Phthalate in the cytosol. 2-Hydroxy-6-oxo-6-(2-carboxyphenyl)-hexa-2,4-dienoate hydrolase, encoded by HMPREF1085_RS04250.
- 2-Hydroxy-6-oxo-(2-aminophenyl)-hexa-2,4-dienoate + H2O <-> anthranilate + H+ + 2-Oxopent-4-enoate in the cytosol. 2-Hydroxy-6-oxo-(2-aminophenyl)-hexa-2,4-dienoate benzoylhydrolase, encoded by HMPREF1085_RS04250.
- 2-Hydroxy-6-oxo-octa-2,4-dienoate + H2O <-> H+ + 2-Oxopent-4-enoate + Propionate in the cytosol. 2-Hydroxy-6-oxo-octa-2,4-dienoate acylhydrolase, encoded by HMPREF1085_RS04250.
- Cyclohexylamine + H2O + O2 -> Cyclohexanone + Hydrogen peroxide + Ammonium in the cytosol. Cyclohexylamine:oxygen oxidoreductase (deaminating), encoded by HMPREF1085_RS05520 or HMPREF1085_RS05520.
- Cyclohexanone + H+ + NADH <-> Cyclohexanol + NAD+ in the cytosol. cyclohexanol:NAD+ oxidoreductase, encoded by HMPREF1085_RS12505.
- H2O + 2,5-Pyrroledione <-> H+ + Maleamate in the cytosol. cyclic-imide amidohydrolase (decyclicizing), encoded by hydA or hydA or hydA or hydA or hydA or hydA.
- cis-3-Chloro-2-propene-1-ol + NAD+ <-> cis-3-Chloroallyl aldehyde + H+ + NADH in the cytosol. cis-3-Chloro-2-propene-1-ol:NAD+ oxidoreductase, encoded by HMPREF1085_RS01255 or adhE or HMPREF1085_RS18845 or HMPREF1085_RS26640 or HMPREF1085_RS27285 or HMPREF1085_RS01650.
- Cyclopropylmelamine + H2O + H+ <-> N-Cyclopropylammeline + Ammonium in the cytosol. Cyromazine hydrolase, encoded by HMPREF1085_RS17665 or HMPREF1085_RS17665.
- N-Cyclopropylammeline + H2O + H+ <-> N-Cyclopropylammelide + Ammonium in the cytosol. N-Cyclopropylammeline Hydrolase, encoded by HMPREF1085_RS17665 or HMPREF1085_RS17665.
- N-Cyclopropylammelide + H2O + H+ <-> Cyanuric acid + Cyclopropylamine in the cytosol. N-Cyclopropylammelide Hydrolase, encoded by HMPREF1085_RS17665 or HMPREF1085_RS17665.
- Dichloromethane + H2O <-> 2 Hydrochloric Acid + formaldehyde in the cytosol. Dichloromethane chloride-lyase (chloride-hydrolysing), encoded by HMPREF1085_RS06710 or HMPREF1085_RS06710 or HMPREF1085_RS06285 or HMPREF1085_RS04365.
- formaldehyde + Mycothiol + NAD+ <-> H+ + NADH + S-Formylmycothiol in the cytosol. formaldehyde:NAD+ oxidoreductase (mycothiol-formylating), encoded by asd or asd.
- 5-Deoxy-5-fluorocytidine + H2O + H+ <-> 5-Deoxy-5-fluorouridine + Ammonium in the cytosol. 5-deoxy-5-fluorocytidine aminohydrolase, encoded by HMPREF1085_RS13805 or HMPREF1085_RS13800.
- 5-Fluorouracil + H+ + 5-Phospho-alpha-D-ribose 1-diphosphate <-> 5-Fluorouridine monophosphate + Diphosphate in the cytosol. 5-fluorouridine monophosphate:diphosphate phospho-alpha-D-ribosyl-transferase, encoded by HMPREF1085_RS04320 or HMPREF1085_RS10795 or HMPREF1085_RS04320 or HMPREF1085_RS10800 or WP_034556588.1 or purF.
- ATP + Guanidinoethyl methyl phosphate <-> ADP + H+ + N-Phosphoguanidinoethyl methyl phosphate in the cytosol. ATP:guanidinoethyyl-methyl-phosphate phosphotransferase, encoded by HMPREF1085_RS19030.
- H2O + 2-(2-Hydroxyphenyl)benzenesulfinate <-> 2-Hydroxybiphenyl + H+ + Sulfite in the cytosol. 2-hydroxybiphenyl-2-sulfinate sulfohydrolase, encoded by HMPREF1085_RS21445 or HMPREF1085_RS14765.
- 4-Hydroxybenzoylformate + H+ <-> 4-Hydroxybenzaldehyde (iJN746) + CO2 in the cytosol. 4-Hydroxybenzoylformate carboxy-lyase, encoded by HMPREF1085_RS09060.
- Chloral Hydrate + H+ + NADH -> Trichloroethanol + H2O + NAD+ in the cytosol. Trichloroethanol:NAD+ Oxidoreductase (EC 1.1.1.1), encoded by HMPREF1085_RS01650 or HMPREF1085_RS27285 or HMPREF1085_RS26640 or HMPREF1085_RS18845 or HMPREF1085_RS01255 or adhE.
- 2-Hydroxy-4-hydroxymethyl-benzaldehyde + H2O + NAD+ <-> 4-Hydroxymethylsalicylate + 2 H+ + NADH in the cytosol. 4-Hydroxymethylsalicylaldehyde: NAD+ Oxidoreductase, encoded by asd or asd.
- 1-Hydroxy-2-naphthaldehyde + H2O + NAD+ <-> 1-Hydroxy-2-naphthoate + 2 H+ + NADH in the cytosol. 1-Hydroxy-2-naphthaldehyde: NAD+ Oxidoreductase, encoded by asd or asd.
- 4-Hydroxy-5-phenyltetrahydro-1,3-oxazin-2-one + NAD+ <-> 5-Phenyl-1,3-oxazinane-2,4-dione + H+ + NADH in the cytosol. 4-hydroxy-5-phenyltetrahydro-1,3-oxazin-2-one:NAD+ oxidoreductase, encoded by HMPREF1085_RS27285 or HMPREF1085_RS26640 or HMPREF1085_RS01650 or adhE or HMPREF1085_RS01255 or HMPREF1085_RS18845.
- 4-Isopropenyl-2-ketocyclohexane-1-carboxyl-CoA + H2O <-> 3-Isopropenylpimelyl-CoA + H+ in the cytosol. 4-Isopropenyl-2-oxy-cyclohexanecarboxyl-CoA Hydrolase, encoded by HMPREF1085_RS04250.
- 4-Methylbenzyl alcohol + NAD+ <-> H+ + NADH + p-Formyltoluene in the cytosol. 4-Methylbenzyl alcohol:NAD+ oxidoreductase, encoded by HMPREF1085_RS12505.
- ATP + Deoxy-5-methylcytidylate <-> 5-Methyldeoxycytidine diphosphate + ADP in the cytosol. ATP:5-methyldeoxycytidine-5-phosphate phosphotransferase, encoded by pyrH.
- H2O + 2-Hydroxy-3-methylbenzaldehyde + NAD+ <-> 3-Methylsalicylate + 2 H+ + NADH in the cytosol. 3-Methylsalicylaldehyde: NAD+ Oxidoreductase, encoded by asd or asd.
- 1-Naphthaldehyde + H2O + NAD+ <-> alpha-Naphthoic acid + 2 H+ + NADH in the cytosol. 1-Naphthaldehyde: NAD+ Oxidoreductase, encoded by asd or asd.
- 2-Naphthaldehyde + H2O + NAD+ <-> beta-Naphthoic acid + 2 H+ + NADH in the cytosol. 2-Naphthaldehyde: NAD+ Oxidoreductase, encoded by asd or asd.
- 6-Ketoxycyclohex-1-ene-1-carboxyl-CoA + 2 H2O <-> 3-Hydroxypimelyl-CoA + H+ in the cytosol. 6-oxocyclohex-1-ene-1-carbonyl-CoA hydrolase (decyclizing), encoded by HMPREF1085_RS04250.
- 6-Oxo-2-hydroxy-7-(4-chlorophenyl)-3,8,8-trichloroocta-2E,4E,7E- trienoate + H2O <-> 2-(4-Chlorophenyl)-3,3-dichloropropenoate + H+ + 2-Hydroxy-3-chloropenta-2,4-dienoate in the cytosol. 6-Oxo-2-hydroxy-7-(4-chlorophenyl)-3,8,8-trichloroocta-2E,4E,7E-trienoate hydrolase, encoded by HMPREF1085_RS04250.
- H2O + Penicillin G <-> 6-Aminopenicillanic acid + H+ + phenylacetate in the cytosol. Penicillin amidohydrolase, encoded by HMPREF1085_RS02240.
- H2O + Penicillin <-> 6-Aminopenicillanic acid + R total + H+ in the cytosol. Penicillin amidohydrolase, encoded by HMPREF1085_RS02240.
- NAD+ + Phenylethyl alcohol <-> H+ + NADH + phenylacetaldehyde in the cytosol. Phenylethylalcohol:NAD+ oxidoreductase, encoded by HMPREF1085_RS12505.
- Styrene oxide <-> phenylacetaldehyde in the cytosol. Styrene-oxide isomerase, encoded by HMPREF1085_RS04315.
- Eriodictyol chalcone + O2 <-> Bracteatin + H2O in the cytosol. 2,3,4,4,6-pentahydroxychalcone:oxygen oxidoreductase, encoded by grdD or HMPREF1085_RS03860 or WP_024726221.1 or WP_024725943.1.
- 2 Eriodictyol chalcone + O2 <-> 2 Aureusidin + 2 H2O in the cytosol. 2,3,4,4,6-pentahydroxychalcone:oxygen oxidoreductase, encoded by HMPREF1085_RS03860 or grdD or WP_024726221.1 or WP_024725943.1.
- Isosalipurpol + O2 <-> Aureusidin + H2O in the cytosol. 2,4,4,6-tetrahydroxychalcone:oxygen oxidoreductase, encoded by WP_024725943.1 or grdD or HMPREF1085_RS03860 or WP_024726221.1.
- 2-Phenyl-1,3-propanediol monocarbamate + NAD+ <-> 3-Carbamoyl-2-phenylpropionaldehyde + H+ + NADH in the cytosol. 2-phenyl-1,3-propanediol monocarbamate:NAD+ oxidoreductase, encoded by HMPREF1085_RS26640 or HMPREF1085_RS27285 or HMPREF1085_RS01650 or HMPREF1085_RS01255 or adhE or HMPREF1085_RS18845.
- O2 + 2 2,3,4,4,6-Peptahydroxychalcone 4-O-glucoside <-> 2 Aureusidin 6-O-glucoside + 2 H2O in the cytosol. 2,3,4,4,6-peptahydroxychalcone 4-O-glucoside:oxygen oxidoreductase, encoded by WP_024725943.1 or grdD or HMPREF1085_RS03860 or WP_024726221.1.
- O2 + 2,4,4,6-Tetrahydroxychalcone 4-O-glucoside <-> Aureusidin 6-O-glucoside + H2O in the cytosol. 2,4,4,6-tetrahydroxychalcone 4-O-glucoside:oxygen oxidoreductase, encoded by WP_024725943.1 or grdD or HMPREF1085_RS03860 or WP_024726221.1.
- O2 + 2,3,4,4,6-Peptahydroxychalcone 4-O-glucoside <-> Bracteatin 6-O-glucoside + H2O in the cytosol. 2,3,4,4,6-peptahydroxychalcone 4-O-glucoside:oxygen oxidoreductase, encoded by WP_024725943.1 or WP_024726221.1 or HMPREF1085_RS03860 or grdD.
- NAD+ + trans-3-Chloro-2-propene-1-ol <-> H+ + NADH + trans-3-Chloroallyl aldehyde in the cytosol. trans-3-Chloro-2-propene-1-ol:NAD+ oxidoreductase, encoded by HMPREF1085_RS27285 or HMPREF1085_RS26640 or HMPREF1085_RS01650 or HMPREF1085_RS01255 or adhE or HMPREF1085_RS18845.
- 6-Thioinosine 5-monophosphate + H2O + NAD+ <-> 6-Thioxanthine 5-monophosphate + H+ + NADH in the cytosol. 6-thioinosine 5-monophosphate:NAD+ oxidoreductase, encoded by guaB.

Genes: HMPREF1085_RS26640, HMPREF1085_RS27285, HMPREF1085_RS01650, HMPREF1085_RS01255, adhE, HMPREF1085_RS18845, mch, asd, HMPREF1085_RS05520, HMPREF1085_RS12505, hydA, HMPREF1085_RS17665, HMPREF1085_RS06710, HMPREF1085_RS06285, HMPREF1085_RS04365, HMPREF1085_RS13805, HMPREF1085_RS13800, HMPREF1085_RS04320, HMPREF1085_RS10795, HMPREF1085_RS10800, WP_034556588.1, purF, HMPREF1085_RS19030, HMPREF1085_RS21445, HMPREF1085_RS14765, HMPREF1085_RS09060, HMPREF1085_RS04250, pyrH, HMPREF1085_RS02240, grdD, HMPREF1085_RS03860, WP_024726221.1, WP_024725943.1, HMPREF1085_RS04315, guaB

Subsystem: Xenobiotics metabolism